A KEGG organism pathway
Organism: Bernardetia litoralis (Prokaryotes > Bacteria > Bacteroidota > Bernardetia) (part 5 of 6)
Projected from a reference pathway through KEGG orthologs, so not all of it need apply to this organism.

[Further reactions]
- (2E)-Octadecenoyl-[acp] <=> Octadecanoyl-[acyl-carrier protein]. (2E)-Octadecenoyl-[acp] + NADH + H+ <=> Octadecanoyl-[acyl-carrier protein] + NAD+ (R07765, EC 1.3.1.9). Catalysed by enoyl-[acyl-carrier protein] reductase I: Fleli_2095.
- Octanoic acid <=> [Lipoyl-carrier protein E2]-N6-octanoyl-L-lysine. ATP + Octanoic acid + Lipoyl-carrier protein E2 <=> [Lipoyl-carrier protein E2]-N6-octanoyl-L-lysine + AMP + Diphosphate (R12429, EC 6.3.1.20). Catalysed by lipoate---protein ligase: Fleli_3889.
- Links beta-Carotene and Zeaxanthin. beta-Carotene + 4 Reduced ferredoxin + 2 H+ + 2 Oxygen <=> Zeaxanthin + 4 Oxidized ferredoxin + 2 H2O (R09747, EC 1.14.15.24). Catalysed by beta-carotene 3-hydroxylase: Fleli_3595.
- Zeaxanthin <=> Adonixanthin. Zeaxanthin + 2 Reduced acceptor + 2 Oxygen <=> Adonixanthin + 2 Acceptor + 3 H2O (R07571, EC 1.14.99.64). Catalysed by beta-carotene/zeaxanthin 4-ketolase: Fleli_2161.
- Adonixanthin <=> Astaxanthin. Adonixanthin + 2 Reduced acceptor + 2 Oxygen <=> Astaxanthin + 2 Acceptor + 3 H2O (R07573, EC 1.14.99.64). Catalysed by beta-carotene/zeaxanthin 4-ketolase: Fleli_2161.
- CoA <=> Acyl-carrier protein. CoA + Apo-[acyl-carrier protein] <=> Adenosine 3',5'-bisphosphate + Acyl-carrier protein (R01625, EC 2.7.8.-). Catalysed by 4'-phosphopantetheinyl transferase: Fleli_0670.
- Acyl-carrier protein <=> Pantetheine 4'-phosphate. Acyl-carrier protein + H2O <=> Pantetheine 4'-phosphate + Apo-[acyl-carrier protein] (R01623, EC 3.1.4.14). Catalysed by acyl carrier protein phosphodiesterase: Fleli_0500.
- Hexadecanoyl-[acp] <=> Hexadecenoyl-[acyl-carrier protein]. Hexadecanoyl-[acp] + 2 Reduced ferredoxin + Oxygen + 2 H+ <=> Hexadecenoyl-[acyl-carrier protein] + 2 Oxidized ferredoxin + 2 H2O (R08161, EC 1.14.19.2). Catalysed by acyl-[acyl-carrier protein] desaturase: Fleli_0508.
- Acetoacetyl-CoA <=> Acetoacetate. Succinyl-CoA + Acetoacetate <=> Succinate + Acetoacetyl-CoA (R00410, EC 2.8.3.5). Catalysed by 3-oxoacid CoA-transferase subunit A: Fleli_2796; 3-oxoacid CoA-transferase subunit B: Fleli_2795.
- Acetoacetyl-CoA <=> (S)-3-Hydroxybutanoyl-CoA. (S)-3-Hydroxybutanoyl-CoA + NADP+ <=> Acetoacetyl-CoA + NADPH + H+ (R01976, EC 1.1.1.157). Catalysed by 3-hydroxybutyryl-CoA dehydrogenase: Fleli_1400.
- (R)-3-Hydroxybutanoyl-CoA <=> Poly-beta-hydroxybutyrate. n (R)-3-Hydroxybutanoyl-CoA <=> Poly-beta-hydroxybutyrate + n CoA (R04254, EC 2.3.1.304). Catalysed by poly[(R)-3-hydroxyalkanoate] polymerase subunit PhaC: Fleli_1811; poly[(R)-3-hydroxyalkanoate] polymerase subunit PhaE: Fleli_1812.
- Propanoyl-CoA <=> 2-Methylacetoacetyl-CoA. Propanoyl-CoA + Acetyl-CoA <=> CoA + 2-Methylacetoacetyl-CoA (R00927, EC 2.3.1.16). Catalysed by acetyl-CoA acyltransferase: Fleli_3466.
- 2,5-Dichloro-4-oxohex-2-enedioate <=> 2,5-Dichloro-carboxymethylenebut-2-en-4-olide. 2,5-Dichloro-carboxymethylenebut-2-en-4-olide + H2O <=> 2,5-Dichloro-4-oxohex-2-enedioate (R06835, EC 3.1.1.45). Catalysed by carboxymethylenebutenolidase: Fleli_2262.
- L-Glutamate <=> L-Glutamine. L-Glutamine + H2O <=> L-Glutamate + Ammonia (R00256, EC 3.5.1.2, 6.3.5.5). Catalysed by glutaminase: Fleli_2391; carbamoyl-phosphate synthase large subunit: Fleli_1526; carbamoyl-phosphate synthase small subunit: Fleli_2922; phosphoribosylformylglycinamidine synthase subunit PurQ / glutaminase: Fleli_0027.
- 2-Oxoglutaramate <=> 2-Oxoglutarate. 2-Oxoglutaramate + H2O <=> 2-Oxoglutarate + Ammonia (R00269, EC 3.5.1.3). Catalysed by omega-amidase: Fleli_2185.
- L-Glutamate <=> D-Glutamate (R00260, EC 5.1.1.3). Catalysed by glutamate racemase: Fleli_1934.
- 2-Oxoglutarate <=> L-Glutamate. 2 L-Glutamate + NADP+ <=> L-Glutamine + 2-Oxoglutarate + NADPH + H+ (R00114, EC 1.4.1.13). Catalysed by glutamate synthase (NADPH) large chain: Fleli_1860; glutamate synthase (NADPH) small chain: Fleli_1861.
- L-Glutamate <=> (S)-1-Pyrroline-5-carboxylate. (S)-1-Pyrroline-5-carboxylate + NAD+ + 2 H2O <=> L-Glutamate + NADH + H+ (R00707, EC 1.2.1.88). Catalysed by 1-pyrroline-5-carboxylate dehydrogenase: Fleli_3547.
- 2-Oxoglutarate <=> L-Glutamate. L-Glutamate + NAD+ + H2O <=> 2-Oxoglutarate + Ammonia + NADH + H+ (R00243, EC 1.4.1.3). Catalysed by glutamate dehydrogenase (NAD(P)+): Fleli_1727.
- (4R)-4-Hydroxy-2-oxoglutarate <=> L-erythro-4-Hydroxyglutamate. L-erythro-4-Hydroxyglutamate + 2-Oxoglutarate <=> (4R)-4-Hydroxy-2-oxoglutarate + L-Glutamate (R05052, EC 2.6.1.1). Catalysed by aspartate aminotransferase: Fleli_0832.
- L-erythro-4-Hydroxyglutamate <=> L-1-Pyrroline-3-hydroxy-5-carboxylate. L-1-Pyrroline-3-hydroxy-5-carboxylate + NAD+ + 2 H2O <=> L-erythro-4-Hydroxyglutamate + NADH + H+ (R04444, EC 1.2.1.88). Catalysed by 1-pyrroline-5-carboxylate dehydrogenase: Fleli_3547.
- L-erythro-4-Hydroxyglutamate <=> L-1-Pyrroline-3-hydroxy-5-carboxylate. L-1-Pyrroline-3-hydroxy-5-carboxylate + NADP+ + 2 H2O <=> L-erythro-4-Hydroxyglutamate + NADPH + H+ (R04445, EC 1.2.1.88). Catalysed by 1-pyrroline-5-carboxylate dehydrogenase: Fleli_3547.
- L-erythro-4-Hydroxyglutamate <=> L-4-Hydroxyglutamate semialdehyde. L-erythro-4-Hydroxyglutamate + NADH + H+ <=> L-4-Hydroxyglutamate semialdehyde + NAD+ + H2O (R05051, EC 1.2.1.88). Catalysed by 1-pyrroline-5-carboxylate dehydrogenase: Fleli_3547.
- Glycine <=> L-2-Amino-3-oxobutanoic acid. Acetyl-CoA + Glycine <=> CoA + L-2-Amino-3-oxobutanoic acid (R00371, EC 2.3.1.29). Catalysed by glycine C-acetyltransferase: Fleli_0589, Fleli_3976.
- Glycine <=> L-Threonine. L-Threonine <=> Glycine + Acetaldehyde (R00751, EC 4.1.2.48). Catalysed by threonine aldolase: Fleli_0110.
- alpha-Aminopropiononitrile <=> Alanine. alpha-Aminopropiononitrile + 2 H2O <=> Alanine + Ammonia (R03542, EC 3.5.5.1). Catalysed by nitrilase: Fleli_0359.
- gamma-Amino-gamma-cyanobutanoate <=> Glutamate. gamma-Amino-gamma-cyanobutanoate + 2 H2O <=> Glutamate + Ammonia (R01887, EC 3.5.5.1). Catalysed by nitrilase: Fleli_0359.
- Acetate <=> Acetyl adenylate. ATP + Acetate <=> Diphosphate + Acetyl adenylate (R00316, EC 6.2.1.1). Catalysed by acetyl-CoA synthetase: Fleli_3392.
- Acetyl adenylate <=> Acetyl-CoA. Acetyl adenylate + CoA <=> AMP + Acetyl-CoA (R00236, EC 6.2.1.1). Catalysed by acetyl-CoA synthetase: Fleli_3392.
- Acetaldehyde <=> Acetate. Acetaldehyde + NAD+ + H2O <=> Acetate + NADH + H+ (R00710, EC 1.2.1.3). Catalysed by aldehyde dehydrogenase (NAD+): Fleli_0897.
- Acetaldehyde <=> Acetate. Acetaldehyde + NADP+ + H2O <=> Acetate + NADPH + H+ (R00711, EC 1.2.1.-). Catalysed by aldehyde dehydrogenase: Fleli_0700.
- alpha-D-Ribose 1,2-cyclic phosphate 5-phosphate <=> D-Ribose 1,5-bisphosphate. alpha-D-Ribose 1,2-cyclic phosphate 5-phosphate + H2O <=> D-Ribose 1,5-bisphosphate (R10205, EC 3.1.4.55). Catalysed by phosphoribosyl 1,2-cyclic phosphate phosphodiesterase: Fleli_3872.
- Pyruvate <=> Acetyl-CoA. Pyruvate + CoA + NAD+ <=> Acetyl-CoA + CO2 + NADH + H+ (R00209, EC 1.2.1.104). Catalysed by pyruvate dehydrogenase E1 component subunit alpha: Fleli_1620; pyruvate dehydrogenase E1 component subunit beta: Fleli_0138; dihydrolipoyl dehydrogenase: Fleli_1910, Fleli_3779; pyruvate dehydrogenase E2 component (dihydrolipoyllysine-residue acetyltransferase): Fleli_0115.
- Pyruvate <=> L-Cysteine. L-Cysteine + H2O <=> Hydrogen sulfide + Pyruvate + Ammonia (R00782, EC 4.4.1.1). Catalysed by cystathionine gamma-lyase / homocysteine desulfhydrase: Fleli_0126.
- L-Cystine <=> Thiocysteine. L-Cystine + H2O <=> Pyruvate + Ammonia + Thiocysteine (R02408, EC 4.4.1.1). Catalysed by cystathionine gamma-lyase / homocysteine desulfhydrase: Fleli_0126.
- L-Cysteate <=> 3-Sulfopyruvate. L-Cysteate + 2-Oxoglutarate <=> 3-Sulfopyruvate + L-Glutamate (R02433, EC 2.6.1.1). Catalysed by aspartate aminotransferase: Fleli_0832.
- D-Alanine <=> D-Alanyl-D-alanine. ATP + 2 D-Alanine <=> ADP + Orthophosphate + D-Alanyl-D-alanine (R01150, EC 6.3.2.4). Catalysed by D-alanine-D-alanine ligase: Fleli_0247.
- 3-Sulfinylpyruvate <=> 3-Sulfino-L-alanine. 3-Sulfino-L-alanine + 2-Oxoglutarate <=> 3-Sulfinylpyruvate + L-Glutamate (R02619, EC 2.6.1.1). Catalysed by aspartate aminotransferase: Fleli_0832.
- L-Cysteine + [Enzyme]-cysteine <=> [Enzyme]-S-sulfanylcysteine. [Enzyme]-cysteine + L-Cysteine <=> [Enzyme]-S-sulfanylcysteine + L-Alanine (R07460, EC 2.8.1.7). Catalysed by cysteine desulfurase: Fleli_2290.
- Mercaptopyruvate <=> L-Cysteine. L-Cysteine + 2-Oxoglutarate <=> Mercaptopyruvate + Glutamate (R00896, EC 2.6.1.1). Catalysed by aspartate aminotransferase: Fleli_0832.
- Phosphoenolpyruvate <=> Pyruvate. Nucleoside triphosphate + Pyruvate <=> NDP + Phosphoenolpyruvate (R02320, EC 2.7.1.40). Catalysed by pyruvate kinase: Fleli_3637.
- 2-Oxoglutarate <=> Succinyl-CoA. 2-Oxoglutarate + CoA + NAD+ <=> Succinyl-CoA + CO2 + NADH + H+ (R08549, EC 1.2.1.105). Catalysed by 2-oxoglutarate dehydrogenase E1 component: Fleli_3692; dihydrolipoyl dehydrogenase: Fleli_1910, Fleli_3779; 2-oxoglutarate dehydrogenase E2 component (dihydrolipoamide succinyltransferase): Fleli_0218, Fleli_1168.
- D-Glutamate <=> D-Glutamine. D-Glutamine + H2O <=> D-Glutamate + Ammonia (R01579, EC 3.5.1.2). Catalysed by glutaminase: Fleli_2391; phosphoribosylformylglycinamidine synthase subunit PurQ / glutaminase: Fleli_0027.
- (S)-Methylmalonate semialdehyde <=> Methylmalonate. (S)-Methylmalonate semialdehyde + NAD+ + H2O <=> Methylmalonate + NADH + H+ (R03869, EC 1.2.1.3). Catalysed by aldehyde dehydrogenase (NAD+): Fleli_0897.
- Phenylpyruvate <=> 2-Hydroxyphenylacetate. Phenylpyruvate + Oxygen <=> 2-Hydroxyphenylacetate + CO2 (R01372, EC 1.13.11.27). Catalysed by 4-hydroxyphenylpyruvate dioxygenase: Fleli_2782.
- 2-Phenylacetamide <=> Phenylacetic acid. 2-Phenylacetamide + H2O <=> Phenylacetic acid + Ammonia (R02540, EC 3.5.1.4). Catalysed by amidase: Fleli_3855.
- L-Phenylalanine <=> 2-Phenylacetamide. L-Phenylalanine + Oxygen <=> 2-Phenylacetamide + CO2 (R00698, EC 1.11.1.21). Catalysed by catalase-peroxidase: Fleli_2497.
- L-Phenylalanine <=> L-Tyrosine. Tetrahydrobiopterin + L-Phenylalanine + Oxygen <=> Dihydrobiopterin + L-Tyrosine + H2O (R01795, EC 1.14.16.1). Catalysed by phenylalanine-4-hydroxylase: Fleli_2781.
- 4-Coumaryl alcohol <=> p-Hydroxyphenyl lignin (R04007, EC 1.11.1.21). Catalysed by catalase-peroxidase: Fleli_2497.
- Coniferyl alcohol <=> Guaiacyl lignin (R02596, EC 1.11.1.21). Catalysed by catalase-peroxidase: Fleli_2497.
- Sinapyl alcohol <=> Syringyl lignin (R03919, EC 1.11.1.21). Catalysed by catalase-peroxidase: Fleli_2497.
- Itaconate <=> Itaconyl-CoA. ATP + Itaconate + CoA <=> ADP + Orthophosphate + Itaconyl-CoA (R02404, EC 6.2.1.5). Catalysed by succinyl-CoA synthetase alpha subunit: Fleli_2540; succinyl-CoA synthetase beta subunit: Fleli_3992.
- GTP <=> Guanosine 3'-diphosphate 5'-triphosphate. ATP + GTP <=> AMP + Guanosine 3'-diphosphate 5'-triphosphate (R00429, EC 2.7.6.5). Catalysed by GTP diphosphokinase / guanosine-3',5'-bis(diphosphate) 3'-diphosphatase: Fleli_1636.
- Guanosine 3'-diphosphate 5'-triphosphate <=> Guanosine 3',5'-bis(diphosphate). Guanosine 3'-diphosphate 5'-triphosphate + H2O <=> Guanosine 3',5'-bis(diphosphate) + Orthophosphate (R03409, EC 3.6.1.11, 3.6.1.40). Catalysed by exopolyphosphatase / guanosine-5'-triphosphate,3'-diphosphate pyrophosphatase: Fleli_0752.
- Guanosine 3',5'-bis(diphosphate) <=> GDP. Guanosine 3',5'-bis(diphosphate) + H2O <=> GDP + Diphosphate (R00336, EC 3.1.7.2). Catalysed by GTP diphosphokinase / guanosine-3',5'-bis(diphosphate) 3'-diphosphatase: Fleli_1636; guanosine-3',5'-bis(diphosphate) 3'-pyrophosphohydrolase: Fleli_2000.
- GDP <=> GTP. GTP + Pyruvate <=> GDP + Phosphoenolpyruvate (R00430, EC 2.7.1.40). Catalysed by pyruvate kinase: Fleli_3637.
- Guanine <=> GMP. GMP + Diphosphate <=> Guanine + 5-Phospho-alpha-D-ribose 1-diphosphate (R01229, EC 2.4.2.8). Catalysed by hypoxanthine phosphoribosyltransferase: Fleli_0373.
- Xanthine <=> Xanthosine 5'-phosphate. Xanthosine 5'-phosphate + Diphosphate <=> Xanthine + 5-Phospho-alpha-D-ribose 1-diphosphate (R02142, EC 2.4.2.8). Catalysed by hypoxanthine phosphoribosyltransferase: Fleli_0373.
- Xanthosine 5'-phosphate <=> Xanthosine. Xanthosine 5'-phosphate + H2O <=> Xanthosine + Orthophosphate (R02719, EC 3.1.3.5). Catalysed by 5'/3'-nucleotidase: Fleli_2553.
- Xanthosine <=> Xanthine. Xanthosine + Orthophosphate <=> Xanthine + alpha-D-Ribose 1-phosphate (R02297, EC 2.4.2.1). Catalysed by purine-nucleoside phosphorylase: Fleli_3811.
- dGTP <=> dGMP. dGTP + H2O <=> dGMP + Diphosphate (R01855, EC 3.6.1.-). Catalysed by XTP/dITP diphosphohydrolase: Fleli_4048.
- Deoxyguanosine <=> dGMP. dGMP + H2O <=> Deoxyguanosine + Orthophosphate (R01968, EC 3.1.3.5). Catalysed by 5'/3'-nucleotidase: Fleli_2553.
- Deoxyguanosine <=> Guanine. Deoxyguanosine + Orthophosphate <=> Guanine + 2-Deoxy-D-ribose 1-phosphate (R01969, EC 2.4.2.1). Catalysed by purine-nucleoside phosphorylase: Fleli_3811.
- Dihydrofolate <=> Folate. Dihydrofolate + NAD+ <=> Folate + NADH + H+ (R02235, EC 1.5.1.3). Catalysed by dihydrofolate reductase: Fleli_3421.
- Folate <=> Tetrahydrofolate. Tetrahydrofolate + 2 NAD+ <=> Folate + 2 NADH + 2 H+ (R00937, EC 1.5.1.3). Catalysed by dihydrofolate reductase: Fleli_3421.
- Tetrahydrofolate <=> Folinic acid. Folinic acid + L-Glutamate <=> Tetrahydrofolate + N-Formyl-L-glutamate (R03189, EC 2.1.2.5). Catalysed by glutamate formiminotransferase / formiminotetrahydrofolate cyclodeaminase: Fleli_2765.
- 5,10-Methenyltetrahydrofolate <=> 5-Formiminotetrahydrofolate. 5-Formiminotetrahydrofolate + H+ <=> 5,10-Methenyltetrahydrofolate + Ammonia (R02302, EC 4.3.1.4). Catalysed by glutamate formiminotransferase / formiminotetrahydrofolate cyclodeaminase: Fleli_2765.
- Tetrahydrofolate <=> 10-Formyltetrahydrofolate. L-Methionyl-tRNA + 10-Formyltetrahydrofolate <=> Tetrahydrofolate + N-Formylmethionyl-tRNA (R03940, EC 2.1.2.9). Catalysed by methionyl-tRNA formyltransferase: Fleli_0327.
- Tetrahydrofolate <=> 5,10-Methenyltetrahydrofolate. 5'-Phosphoribosylglycinamide + 5,10-Methenyltetrahydrofolate + H2O <=> 5'-Phosphoribosyl-N-formylglycinamide + Tetrahydrofolate (R04326, EC 2.1.2.2). Catalysed by phosphoribosylglycinamide formyltransferase 1: Fleli_0956.
- Folate <=> Tetrahydrofolate. Tetrahydrofolate + 2 NADP+ <=> Folate + 2 NADPH + 2 H+ (R00940, EC 1.5.1.3). Catalysed by dihydrofolate reductase: Fleli_3421.
- Dihydrofolate <=> Folate. Dihydrofolate + NADP+ <=> Folate + NADPH + H+ (R02236, EC 1.5.1.3). Catalysed by dihydrofolate reductase: Fleli_3421.
- L-Methionine <=> Methanethiol. O-Acetyl-L-homoserine + Methanethiol <=> L-Methionine + Acetate (R00651, EC 2.5.1.49). Catalysed by O-acetylhomoserine (thiol)-lyase: Fleli_3439.
- Thiosulfate <=> Sulfite. Thiosulfate + Cyanide ion <=> Sulfite + Thiocyanate (R01931, EC 2.8.1.1). Catalysed by thiosulfate sulfurtransferase: Fleli_1173.
- AMP <=> Adenine. AMP + H2O <=> Adenine + D-Ribose 5-phosphate (R00182, EC 3.2.2.4). Catalysed by AMP nucleosidase: Fleli_0523.
- Adenosine <=> Adenine. Adenosine + Orthophosphate <=> Adenine + alpha-D-Ribose 1-phosphate (R01561, EC 2.4.2.1). Catalysed by purine-nucleoside phosphorylase: Fleli_3811.
- dATP <=> dADP. dATP + Pyruvate <=> dADP + Phosphoenolpyruvate (R01138, EC 2.7.1.40). Catalysed by pyruvate kinase: Fleli_3637.
- dADP <=> dAMP. ATP + dAMP <=> ADP + dADP (R01547, EC 2.7.4.3). Catalysed by adenylate kinase: Fleli_2438.
- dAMP <=> Deoxyadenosine. dAMP + H2O <=> Deoxyadenosine + Orthophosphate (R02088, EC 3.1.3.5). Catalysed by 5'/3'-nucleotidase: Fleli_2553.
- Deoxyadenosine <=> Deoxyinosine. Deoxyadenosine + H2O <=> Deoxyinosine + Ammonia (R02556, EC 3.5.4.4). Catalysed by adenosine deaminase: Fleli_2431.
- Deoxyadenosine <=> Adenine. Deoxyadenosine + Orthophosphate <=> Adenine + 2-Deoxy-D-ribose 1-phosphate (R02557, EC 2.4.2.1). Catalysed by purine-nucleoside phosphorylase: Fleli_3811.
- L-Methionine <=> L-Methionine S-oxide. L-Methionine + Thioredoxin disulfide + H2O <=> L-Methionine S-oxide + Thioredoxin (R02025, EC 1.8.4.14). Catalysed by L-methionine (R)-S-oxide reductase: Fleli_1409.
- Cob(I)yrinate a,c diamide <=> Adenosyl cobyrinate a,c diamide. Cob(I)yrinate a,c diamide + ATP <=> Adenosyl cobyrinate a,c diamide + Triphosphate (R05220, EC 2.5.1.17). Catalysed by cob(I)alamin adenosyltransferase: Fleli_3231.
- Hypoxanthine <=> Adenine. Adenine + H2O <=> Hypoxanthine + Ammonia (R01244, EC 3.5.4.2). Catalysed by adenine deaminase: Fleli_3222.
- Hypoxanthine <=> Deoxyinosine. Deoxyinosine + Orthophosphate <=> Hypoxanthine + 2-Deoxy-D-ribose 1-phosphate (R02748, EC 2.4.2.1). Catalysed by purine-nucleoside phosphorylase: Fleli_3811.
- IMP <=> Hypoxanthine. IMP + Diphosphate <=> Hypoxanthine + 5-Phospho-alpha-D-ribose 1-diphosphate (R01132, EC 2.4.2.8). Catalysed by hypoxanthine phosphoribosyltransferase: Fleli_0373.
- Dimethylallyl diphosphate <=> tRNA containing 6-isopentenyladenosine. Dimethylallyl diphosphate + tRNA adenine <=> Diphosphate + tRNA containing 6-isopentenyladenosine (R01122, EC 2.5.1.75). Catalysed by tRNA dimethylallyltransferase: Fleli_0512.
- 3-Methyl-2-oxobutanoic acid <=> L-Valine. L-Valine + H2O + NAD+ <=> 3-Methyl-2-oxobutanoic acid + Ammonia + NADH + H+ (R01434, EC 1.4.1.9). Catalysed by leucine dehydrogenase: Fleli_1154.
- 3-Methyl-2-oxobutanoic acid <=> [Dihydrolipoyllysine-residue (2-methylpropanoyl)transferase] S-(2-methylpropanoyl)dihydrolipoyllysine. 3-Methyl-2-oxobutanoic acid + Enzyme N6-(lipoyl)lysine <=> [Dihydrolipoyllysine-residue (2-methylpropanoyl)transferase] S-(2-methylpropanoyl)dihydrolipoyllysine + CO2 (R01701, EC 1.2.4.4). Catalysed by 2-oxoisovalerate dehydrogenase E1 component: Fleli_3773.
- 2-Oxobutanoate <=> 2-(alpha-Hydroxypropyl)thiamine diphosphate. 2-Oxobutanoate + Thiamin diphosphate <=> 2-(alpha-Hydroxypropyl)thiamine diphosphate + CO2 (R10996, EC 1.2.4.4). Catalysed by 2-oxoisovalerate dehydrogenase E1 component: Fleli_3773.
- 2-(alpha-Hydroxypropyl)thiamine diphosphate <=> Enzyme N6-(S-propyldihydrolipoyl)lysine. 2-(alpha-Hydroxypropyl)thiamine diphosphate + Enzyme N6-(lipoyl)lysine <=> Enzyme N6-(S-propyldihydrolipoyl)lysine + Thiamin diphosphate (R10997, EC 1.2.4.4). Catalysed by 2-oxoisovalerate dehydrogenase E1 component: Fleli_3773.
- (S)-3-Methyl-2-oxopentanoic acid <=> L-Isoleucine. L-Isoleucine + NAD+ + H2O <=> (S)-3-Methyl-2-oxopentanoic acid + Ammonia + NADH + H+ (R02196, EC 1.4.1.9). Catalysed by leucine dehydrogenase: Fleli_1154.
- (S)-3-Methyl-2-oxopentanoic acid <=> [Dihydrolipoyllysine-residue (2-methylpropanoyl)transferase] S-(2-methylbutanoyl)dihydrolipoyllysine. (S)-3-Methyl-2-oxopentanoic acid + Enzyme N6-(lipoyl)lysine <=> [Dihydrolipoyllysine-residue (2-methylpropanoyl)transferase] S-(2-methylbutanoyl)dihydrolipoyllysine + CO2 (R04225, EC 1.2.4.4). Catalysed by 2-oxoisovalerate dehydrogenase E1 component: Fleli_3773.
- D-Fructose 1-phosphate <=> Glycerone phosphate. D-Fructose 1-phosphate <=> Glycerone phosphate + D-Glyceraldehyde (R02568, EC 4.1.2.13). Catalysed by fructose-bisphosphate aldolase, class I: Fleli_1924.
- CTP <=> CMP. CTP + H2O <=> CMP + Diphosphate (R00515, EC 3.6.1.-). Catalysed by nucleoside triphosphate pyrophosphatase: Fleli_2213.
- CMP <=> Cytidine. CMP + H2O <=> Cytidine + Orthophosphate (R00511, EC 3.1.3.5). Catalysed by 5'/3'-nucleotidase: Fleli_2553.
- Cytidine <=> Uridine. Cytidine + H2O <=> Uridine + Ammonia (R01878, EC 3.5.4.5). Catalysed by cytidine deaminase: Fleli_1557.
- CMP <=> Cytidine. ATP + Cytidine <=> ADP + CMP (R00513, EC 2.7.1.48). Catalysed by uridine kinase: Fleli_3851.
- CMP <=> Cytidine. UTP + Cytidine <=> UDP + CMP (R00516). Catalysed by uridine kinase: Fleli_3851.
- CMP <=> Cytidine. GTP + Cytidine <=> GDP + CMP (R00517, EC 2.7.1.48). Catalysed by uridine kinase: Fleli_3851.
- CMP <=> Cytidine. dATP + Cytidine <=> dADP + CMP (R01548). Catalysed by uridine kinase: Fleli_3851.
- CMP <=> Cytidine. dGTP + Cytidine <=> dGDP + CMP (R02091). Catalysed by uridine kinase: Fleli_3851.
- CMP <=> Cytidine. dCTP + Cytidine <=> dCDP + CMP (R02371). Catalysed by uridine kinase: Fleli_3851.
- CMP <=> Cytidine. dUTP + Cytidine <=> dUDP + CMP (R02372). Catalysed by uridine kinase: Fleli_3851.
- CDP <=> CMP. ATP + CMP <=> ADP + CDP (R00512, EC 2.7.4.25). Catalysed by CMP/dCMP kinase: Fleli_1886.
- dCTP <=> dUTP. dCTP + H2O <=> dUTP + Ammonia (R02325, EC 3.5.4.13). Catalysed by dCTP deaminase: Fleli_2079.
- L-Serine <=> Dehydroalanine. L-Serine <=> Dehydroalanine + H2O (R00590, EC 4.3.1.17). Catalysed by L-serine dehydratase: Fleli_2121, Fleli_3276.
- L-Serine <=> L-Cysteine. L-Serine + Hydrogen sulfide <=> L-Cysteine + H2O (R00891, EC 4.2.1.22). Catalysed by cystathionine beta-synthase: Fleli_2924.
- L-Serine <=> 5,10-Methylenetetrahydromethanopterin. L-Serine + 5,6,7,8-Tetrahydromethanopterin <=> 5,10-Methylenetetrahydromethanopterin + Glycine + H2O (R09099, EC 2.1.2.1). Catalysed by glycine hydroxymethyltransferase: Fleli_1473.
- Chitobiose <=> N-Acetyl-D-glucosamine. Chitobiose + H2O <=> 2 N-Acetyl-D-glucosamine (R00022, EC 3.2.1.52). Catalysed by beta-N-acetylhexosaminidase: Fleli_1334.
- Uroporphyrinogen I <=> Coproporphyrinogen I. Uroporphyrinogen I <=> Coproporphyrinogen I + 4 CO2 (R04972, EC 4.1.1.37). Catalysed by uroporphyrinogen decarboxylase: Fleli_1258.
- Protoporphyrin <=> Magnesium protoporphyrin. ATP + Protoporphyrin + Magnesium cation + H2O <=> ADP + Orthophosphate + Magnesium protoporphyrin + 2 H+ (R03877, EC 6.6.1.1). Catalysed by magnesium chelatase subunit I: Fleli_3554.
- Heme <=> Heme O. Heme + H2O + trans,trans-Farnesyl diphosphate <=> Heme O + Diphosphate (R07411, EC 2.5.1.141). Catalysed by heme o synthase: Fleli_1327.
- Heme O <=> Heme A. Heme O + H2O + 2 Acceptor <=> Heme A + 2 Reduced acceptor (R07412, EC 1.17.99.9). Catalysed by heme a synthase: Fleli_1326.
- Hydroxyproline <=> L-1-Pyrroline-3-hydroxy-5-carboxylate. Hydroxyproline + NAD+ <=> L-1-Pyrroline-3-hydroxy-5-carboxylate + NADH + H+ (R03291, EC 1.5.1.2). Catalysed by pyrroline-5-carboxylate reductase: Fleli_0503.
- Hydroxyproline <=> L-1-Pyrroline-3-hydroxy-5-carboxylate. Hydroxyproline + NADP+ <=> L-1-Pyrroline-3-hydroxy-5-carboxylate + NADPH + H+ (R03293, EC 1.5.1.2). Catalysed by pyrroline-5-carboxylate reductase: Fleli_0503.
- alpha-D-Ribose 1-phosphate <=> D-Ribose 5-phosphate (R01057, EC 5.4.2.2). Catalysed by phosphoglucomutase: Fleli_1637.
- UMP <=> UTP. UTP + H2O <=> UMP + Diphosphate (R00662, EC 3.6.1.-). Catalysed by nucleoside triphosphate pyrophosphatase: Fleli_2213.
- UMP <=> Uridine. UMP + H2O <=> Uridine + Orthophosphate (R00963, EC 3.1.3.5). Catalysed by 5'/3'-nucleotidase: Fleli_2553.
- UMP <=> Uracil. UMP + Diphosphate <=> Uracil + 5-Phospho-alpha-D-ribose 1-diphosphate (R00966, EC 2.4.2.9). Catalysed by uracil phosphoribosyltransferase: Fleli_3722; pyrimidine operon attenuation protein / uracil phosphoribosyltransferase: Fleli_0920, Fleli_1937.
- UMP <=> Uridine. UTP + Uridine <=> UDP + UMP (R00967). Catalysed by uridine kinase: Fleli_3851.
- UMP <=> Uridine. GTP + Uridine <=> GDP + UMP (R00968, EC 2.7.1.48). Catalysed by uridine kinase: Fleli_3851.
- UMP <=> Uridine. ITP + Uridine <=> IDP + UMP (R00970). Catalysed by uridine kinase: Fleli_3851.
- UMP <=> Uridine. dGTP + Uridine <=> dGDP + UMP (R01880). Catalysed by uridine kinase: Fleli_3851.
- UMP <=> Uridine. dTTP + Uridine <=> dTDP + UMP (R02097). Catalysed by uridine kinase: Fleli_3851.
- UMP <=> Uridine. dCTP + Uridine <=> dCDP + UMP (R02327). Catalysed by uridine kinase: Fleli_3851.
- UMP <=> Uridine. dUTP + Uridine <=> dUDP + UMP (R02332). Catalysed by uridine kinase: Fleli_3851.
- Thiamin diphosphate <=> Thiamin monophosphate. Thiamin diphosphate + H2O <=> Thiamin monophosphate + Orthophosphate (R00615, EC 3.6.1.-). Catalysed by ribosome biogenesis GTPase / thiamine phosphate phosphatase: Fleli_0248.
- Thiamin diphosphate <=> Thiamin triphosphate. Thiamin diphosphate + ADP <=> Thiamin triphosphate + AMP (R11319, EC 2.7.4.3). Catalysed by adenylate kinase: Fleli_2438.
- Inositol 1-phosphate <=> myo-Inositol. Inositol 1-phosphate + H2O <=> myo-Inositol + Orthophosphate (R01185, EC 3.1.3.25). Catalysed by myo-inositol-1(or 4)-monophosphatase: Fleli_3646.
- Menaquinone <=> Menaquinol. Menaquinone + H+ + NADH <=> Menaquinol + NAD+ (R02964, EC 1.6.5.2). Catalysed by NAD(P)H dehydrogenase (quinone): Fleli_3111.
- 4-Hydroxybenzaldehyde <=> 4-Cresol. 4-Cresol + 4 Oxidized azurin + H2O <=> 4-Hydroxybenzaldehyde + 4 Reduced azurin + 4 H+ (R02675, EC 1.17.9.1). Catalysed by 4-cresol dehydrogenase (hydroxylating) flavoprotein subunit: Fleli_2307.
- 2-Polyprenyl-6-methoxy-1,4-benzoquinone <=> 2-Polyprenyl-3-methyl-6-methoxy-1,4-benzoquinone. 2-Polyprenyl-6-methoxy-1,4-benzoquinone + S-Adenosyl-L-methionine <=> 2-Polyprenyl-3-methyl-6-methoxy-1,4-benzoquinone + S-Adenosyl-L-homocysteine (R08774). Catalysed by demethylmenaquinone methyltransferase / 2-methoxy-6-polyprenyl-1,4-benzoquinol methylase: Fleli_0415.
- L-Homocysteine <=> Hydrogen sulfide. L-Homocysteine + H2O <=> Hydrogen sulfide + Ammonia + 2-Oxobutanoate (R01283, EC 4.4.1.2). Catalysed by cystathionine gamma-lyase / homocysteine desulfhydrase: Fleli_0126.
- meso-2,6-Diaminoheptanedioate <=> UDP-N-acetylmuramoyl-L-alanyl-gamma-D-glutamyl-meso-2,6-diaminopimelate. ATP + UDP-N-acetylmuramoyl-L-alanyl-D-glutamate + meso-2,6-Diaminoheptanedioate <=> ADP + Orthophosphate + UDP-N-acetylmuramoyl-L-alanyl-gamma-D-glutamyl-meso-2,6-diaminopimelate (R02788, EC 6.3.2.13). Catalysed by UDP-N-acetylmuramoyl-L-alanyl-D-glutamate--2,6-diaminopimelate ligase: Fleli_2993.
- UDP-N-acetylmuramoyl-L-alanyl-gamma-D-glutamyl-meso-2,6-diaminopimelate <=> UDP-N-acetylmuramoyl-L-alanyl-D-glutamyl-6-carboxy-L-lysyl-D-alanyl-D-alanine. ATP + UDP-N-acetylmuramoyl-L-alanyl-gamma-D-glutamyl-meso-2,6-diaminopimelate + D-Alanyl-D-alanine <=> ADP + Orthophosphate + UDP-N-acetylmuramoyl-L-alanyl-D-glutamyl-6-carboxy-L-lysyl-D-alanyl-D-alanine (R04617, EC 6.3.2.10). Catalysed by Alr-MurF fusion protein: Fleli_1522; UDP-N-acetylmuramoyl-tripeptide--D-alanyl-D-alanine ligase: Fleli_1682.
- UDP-N-acetylmuramoyl-L-alanyl-D-glutamyl-6-carboxy-L-lysyl-D-alanyl-D-alanine <=> Undecaprenyl-diphospho-N-acetylmuramoyl-L-alanyl-D-glutamyl-meso-2,6-diaminopimeloyl-D-alanyl-D-alanine. UDP-N-acetylmuramoyl-L-alanyl-D-glutamyl-6-carboxy-L-lysyl-D-alanyl-D-alanine + di-trans,poly-cis-Undecaprenyl phosphate <=> UMP + Undecaprenyl-diphospho-N-acetylmuramoyl-L-alanyl-D-glutamyl-meso-2,6-diaminopimeloyl-D-alanyl-D-alanine (R05630, EC 2.7.8.13). Catalysed by phospho-N-acetylmuramoyl-pentapeptide-transferase: Fleli_2827.
- Undecaprenyl-diphospho-N-acetylmuramoyl-L-alanyl-D-glutamyl-meso-2,6-diaminopimeloyl-D-alanyl-D-alanine <=> Undecaprenyl-diphospho-N-acetylmuramoyl-(N-acetylglucosamine)-L-alanyl-D-glutamyl-meso-2,6-diaminopimeloyl-D-alanyl-D-alanine. Undecaprenyl-diphospho-N-acetylmuramoyl-L-alanyl-D-glutamyl-meso-2,6-diaminopimeloyl-D-alanyl-D-alanine + UDP-N-acetyl-alpha-D-glucosamine <=> Undecaprenyl-diphospho-N-acetylmuramoyl-(N-acetylglucosamine)-L-alanyl-D-glutamyl-meso-2,6-diaminopimeloyl-D-alanyl-D-alanine + UDP (R05032, EC 2.4.1.227). Catalysed by UDP-N-acetylglucosamine--N-acetylmuramyl-(pentapeptide) pyrophosphoryl-undecaprenol N-acetylglucosamine transferase: Fleli_3328.
- D-Glucuronolactone <=> D-Glucarate. D-Glucuronolactone + NAD+ + 2 H2O <=> D-Glucarate + NADH + H+ (R02957, EC 1.2.1.3). Catalysed by aldehyde dehydrogenase (NAD+): Fleli_0897.
- Indole-3-acetaldehyde <=> Indole-3-acetate. Indole-3-acetaldehyde + NAD+ + H2O <=> Indole-3-acetate + NADH + H+ (R02678, EC 1.2.1.3). Catalysed by aldehyde dehydrogenase (NAD+): Fleli_0897.
- (Indol-3-yl)acetamide <=> Indole-3-acetate. (Indol-3-yl)acetamide + H2O <=> Indole-3-acetate + Ammonia (R03096, EC 3.5.1.4). Catalysed by amidase: Fleli_3855.
- 3-Indoleacetonitrile <=> Indole-3-acetate. 3-Indoleacetonitrile + 2 H2O <=> Indole-3-acetate + Ammonia (R03093, EC 3.5.5.1). Catalysed by nitrilase: Fleli_0359.
- L-Formylkynurenine <=> Formylanthranilate. L-Formylkynurenine + H2O <=> Formylanthranilate + L-Alanine (R03936, EC 3.7.1.3). Catalysed by kynureninase: Fleli_0049.
- Anthranilate <=> L-Kynurenine. L-Kynurenine + H2O <=> Anthranilate + L-Alanine (R00987, EC 3.7.1.3). Catalysed by kynureninase: Fleli_0049.
- 3-Hydroxyanthranilate <=> Cinnavalininate. 2 3-Hydroxyanthranilate + 4 Oxygen <=> Cinnavalininate + 2 Superoxide + 2 Hydrogen peroxide + 2 H+ (R02670, EC 1.11.1.21). Catalysed by catalase-peroxidase: Fleli_2497.
- Nicotinate D-ribonucleotide <=> Nicotinate. Nicotinate D-ribonucleotide + Diphosphate + ADP + Orthophosphate <=> Nicotinate + 5-Phospho-alpha-D-ribose 1-diphosphate + ATP + H2O + H+ (R01724, EC 6.3.4.21). Catalysed by nicotinate phosphoribosyltransferase: Fleli_2050.
- Nicotinate D-ribonucleotide <=> Nicotinate D-ribonucleoside. Nicotinate D-ribonucleotide + H2O <=> Nicotinate D-ribonucleoside + Orthophosphate (R03346, EC 3.1.3.5). Catalysed by 5'/3'-nucleotidase: Fleli_2553.
- Nicotinate D-ribonucleoside <=> Nicotinate. Nicotinate D-ribonucleoside + Orthophosphate <=> Nicotinate + alpha-D-Ribose 1-phosphate + H+ (R02295, EC 2.4.2.1). Catalysed by purine-nucleoside phosphorylase: Fleli_3811.
- NAD+ <=> NADP+. ATP + NAD+ <=> ADP + NADP+ (R00104, EC 2.7.1.23). Catalysed by NAD+ kinase: Fleli_0816.

This pathway is Metabolic pathways - Bernardetia litoralis.
KEGG pathway fli01100
